Nitrogen metabolism in an organism or community that the file does not name
Subsystem of JB_bin_12_pep (JianfengLiu1/Biohydrogen_GEMs_iMeta), a genome-scale metabolic model of an organism or community that the file does not name. It holds 3 reactions and 1 gene.
The model file names no subsystems; reactions are grouped by the subsystem or pathway that their identifiers have in BiGG, VMH, KEGG or MetaCyc, so a group may be only a fragment of its pathway.

reaction | equation | compartment | EC | gene rule | PMID
GDH1: Glutamate dehydrogenase (NAD) | L-Glutamate + H2O + NAD+ ⇌ 2-Oxoglutarate + 2 H+ + NADH + Ammonia | cytosol | 1.4.1.2, 1.4.1.3, 1.4.1.4 | JB_bin_12_GM000688 | -
CBMKr: Carbamate kinase | ATP + CO2 + Ammonium ⇌ Carbamoyl phosphate + ADP + 2 H+ | cytosol | 2.7.2.2 | - | -
NTRIR4pp: Nitrite Reductase (Menaquinole-8, periplasm) | 2 H+ [periplasm] + 3 Menaquinol 8 [cytosol] + Nitrite [periplasm] → 2 H2O [periplasm] + 3 Menaquinone 8 [cytosol] + Ammonium [periplasm] | several | - | - | -